Path2Models BMID000000140676: Benzoxazinoid biosynthesis
Organism: Pyrolobus fumarii (strain DSM 11204 / 1A)
1 reaction and 2 genes.
The model assigns no subsystems; reactions are grouped by the KEGG pathway of their KEGG reaction, so a group may be only a fragment of its pathway. Arrows are two-way because the pipeline did not curate directions.

- indole + D-glyceraldehyde 3-phosphate ⇌ (1S,2R)-1-C-(indol-3-yl)glycerol 3-phosphate(2-) in the intracellular. (1S,2R)-1-C-(indol-3-yl)glycerol 3-phosphate D-glyceraldehyde-3-phosphate-lyase (EC 4.1.2.8, 4.2.1.20), encoded by trpA or MetaCyc_GHUY_1060_MONOMER.